One subsystem of Legionella pneumophila subsp. pneumophila str. Philadelphia 1 SEED model (ModelSEED/ProjectNotebooks), a genome-scale metabolic model of Legionella pneumophila subsp. pneumophila str. Philadelphia 1: 6 reactions and 5 genes.

1. ATP:glycerol 3-phosphotransferase, EC 2.7.1.30
   ATP + Glycerol <=> ADP + Glycerol-3-phosphate  (cytosol)
   Genes: peg.218

2. sn-Glycerol-3-phosphate:(acceptor) 2-oxidoreductase, EC 1.1.99.5
   FAD + Glycerol-3-phosphate <=> Glycerone-phosphate + FADH2  (cytosol)
   Genes: peg.217

3. sn-Glycerol-3-phosphate:NADP+ 2-oxidoreductase, EC 1.1.1.94
   NADP + Glycerol-3-phosphate <=> NADPH + H+ + Glycerone-phosphate  (cytosol)
   Genes: peg.1170

4. sn-Glycerol-3-phosphate:NAD+ 2-oxidoreductase, EC 1.1.1.8
   NAD + Glycerol-3-phosphate <=> NADH + H+ + Glycerone-phosphate  (cytosol)
   Genes: peg.1170

5. sn-Glycero-3-phosphoethanolamine glycerophosphohydrolase, EC 3.1.4.2
   H2O + Glycerophosphoethanolamine <=> Glycerol-3-phosphate + Aminoethanol  (cytosol)
   Genes: peg.1134 or peg.2908

6. sn-Glycero-3-phosphocholine glycerophosphohydrolase, EC 3.1.4.2
   H2O + Glycerophosphocholine <=> Glycerol-3-phosphate + Choline  (cytosol)
   Genes: peg.1134 or peg.2908

Subsystem: Glycerol and Glycerol-3-phosphate Uptake and Utilization